Lactobacillus reuteri strain 111l (Tjmoutinho/Lactobacillus): Nicotinate and nicotinamide metabolism
Organism: Limosilactobacillus reuteri
12 reactions and 10 genes.
The model file names no subsystems; reactions are grouped by the subsystem or pathway that their identifiers have in BiGG, VMH, KEGG or MetaCyc, so a group may be only a fragment of its pathway.

1. ATP:NAD+ 2'-phosphotransferase, EC 2.7.1.23
   ATP + NAD ⇌ NADP + ADP + H+  (cytosol)
   Genes: 1598_._331_._peg_._1891

2. 2,6-dihydroxypseudooxynicotinehydrolase, EC 3.7.1.-, 3.7.1.19
   H2O + 2,6-Dihydroxypseudooxynicotine ⇌ H+ + 2,6-Dihydroxypyridine + 4-Methylaminobutyrate  (cytosol)
   Genes: 1598_._331_._peg_._340

3. Nicotinate D-ribonucleotide phosphohydrolase, EC 3.1.3.5
   H2O + Nicotinate ribonucleotide → Phosphate + Nicotinate D-ribonucleoside  (cytosol)
   Genes: 1598_._331_._peg_._1588

4. Nicotinate D-ribonucleoside:orthophosphate ribosyltransferase, EC 2.4.2.1
   Phosphate + Nicotinate D-ribonucleoside ⇌ H+ + Niacin + Ribose 1-phosphate  (cytosol)
   Genes: 1598_._331_._peg_._2069

5. Nicotinate D-ribonucleotide:diphosphate phosphoribosyltransferase, EC 2.4.2.11
   PPi + Nicotinate ribonucleotide ⇌ PRPP + Niacin  (cytosol)
   Genes: 1598_._331_._peg_._779

6. Nicotinate-nucleotide:pyrophosphate phosphoribosyltransferase (carboxylating), EC 2.4.2.19
   H+ + PRPP + Quinolinate → CO2 + PPi + Nicotinate ribonucleotide  (cytosol)
   Genes: 1598_._331_._peg_._1558

7. ATP:nicotinamide-nucleotide adenylyltransferase, EC 2.7.7.1, 2.7.7.18
   ATP + Nicotinate ribonucleotide ⇌ PPi + Deamido-NAD  (cytosol)
   Genes: 1598_._331_._peg_._1278 or 1598_._331_._peg_._1278

8. deamido-NAD+:ammonia ligase (AMP-forming), EC 6.3.1.5, 6.3.5.1
   ATP + NH3 + Deamido-NAD → NAD + PPi + AMP + 2 H+  (cytosol)
   Genes: 1598_._331_._peg_._778

9. N-Ribosylnicotinamide:orthophosphate ribosyltransferase, EC 2.4.2.1
   Phosphate + N-Ribosylnicotinamide ⇌ H+ + Nicotinamide + Ribose 1-phosphate  (cytosol)
   Genes: 1598_._331_._peg_._2069 or 1598_._331_._peg_._512

10. Nicotinamide ribonucleotide phosphohydrolase, EC 3.1.3.5
   H2O + Nicotinamide ribonucleotide → Phosphate + N-Ribosylnicotinamide  (cytosol)
   Genes: 1598_._331_._peg_._1588

11. ATP:N-ribosylnicotinamide 5'-phosphotransferase, EC 2.7.1.22
   ATP + N-Ribosylnicotinamide ⇌ ADP + H+ + Nicotinamide ribonucleotide  (cytosol)
   Genes: 1598_._331_._peg_._1495

12. ATP:nicotinamide-nucleotide adenylyltransferase, EC 2.7.7.1, 2.7.7.18
   ATP + Nicotinamide ribonucleotide ⇌ NAD + PPi  (cytosol)
   Genes: 1598_._331_._peg_._1278

Genes: 1598_._331_._peg_._1588, 1598_._331_._peg_._1558, 1598_._331_._peg_._1278, 1598_._331_._peg_._2069, 1598_._331_._peg_._512, 1598_._331_._peg_._779, 1598_._331_._peg_._1495, 1598_._331_._peg_._1891, 1598_._331_._peg_._340, 1598_._331_._peg_._778